478749.18 (emmamglass/ProbioticsAndWomensHealth): Drug metabolism - other enzymes
Organism: Marvinbryantia formatexigens DSM 14469
10 reactions and 11 genes.
The model file names no subsystems; reactions are grouped by the subsystem or pathway that their identifiers have in BiGG, VMH, KEGG or MetaCyc, so a group may be only a fragment of its pathway.
Gene identifiers with a prefix, such as faa:HMPREF0389_01014, appear to be sequence matches in KEGG and can belong to other species.

1. 5'-deoxy-5-fluorocytidine aminohydrolase (rxn11749_c), EC 3.5.4.5
   5'-Deoxy-5-fluorocytidine + H2O + H+ <=> Doxifluridine + NH3  (cytosol)
   Genes: faa:HMPREF0389_01014

2. 5-fluorouridine:phosphate alpha-D-ribosyltransferase (rxn11757_c), EC 2.4.2.3
   Ribose 1-phosphate + 5-FU => 5-Fluorouridine + Phosphate  (cytosol)
   Genes: spoa:EQM13_03920

3. ATP:5-fluorouridine 5'-phosphotransferase (rxn11760_c), EC 2.7.1.48
   ATP + 5-Fluorouridine <=> 5-Fluorouridine monophosphate + ADP + H+  (cytosol)
   Genes: cpro:CPRO_26340 or bpro:PMF13cell1_04412

4. ATP:5-fluorodeoxyuridine 5'-phosphotransferase (rxn11761_c), EC 2.7.1.21
   Floxuridine + ATP <=> 5-Fluorodeoxyuridine monophosphate + ADP + H+  (cytosol)
   Genes: ibu:IB211_02885

5. 6-Methylthiopurine 5'-Monophosphate Ribonucleotide:Diphosphate Phospho-D-Ribosyltransferase (rxn11766_c), EC 2.4.2.8
   6-Methylmercaptopurine + PRPP <=> 6-Methylthioinosine-5'-monophosphate + PPi + H+  (cytosol)
   Genes: bhu:bhn_I2704

6. 6-Thioinosine 5'-Monophosphate:Diphosphate Phospho-D-Ribosyltransferase (rxn11765_c), EC 2.4.2.8
   Mercaptopurine + PRPP <=> 6-Thioinosine 5'-monophosphate + PPi + H+  (cytosol)
   Genes: bhu:bhn_I2704

7. 6-thioinosine 5'-monophosphate:NAD+ oxidoreductase (rxn11768_c), EC 1.1.1.205
   6-Thioinosine 5'-monophosphate + H2O + NAD <=> 6-Thioxanthine 5'-monophosphate + NADH + H+  (cytosol)
   Genes: rto:RTO_15710 or aco:Amico_0977

8. 6-Thioxanthine 5'-Monophosphate:L-Glutamine Amido-Ligase (Amp-Forming) (rxn11772_c), EC 6.3.5.2
   H2O + ATP + L-Glutamine + 6-Thioxanthine 5'-monophosphate <=> 6-Thioguanosine monophosphate + PPi + AMP + L-Glutamate + 3 H+  (cytosol)
   Genes: rho:RHOM_13030

9. 6-Thioguanosine Monophosphate:Diphosphate Phospho-D-Ribosyltransferase (rxn11773_c), EC 2.4.2.8
   Thioguanine + PRPP <=> 6-Thioguanosine monophosphate + PPi + H+  (cytosol)
   Genes: bhu:bhn_I2704

10. SN38 glucuronide glucuronosohydrolase (rxn15727_c), EC 3.2.1.31
   SN-38G + H2O <=> SN-38 + beta-D-Glucuronic acid  (cytosol)
   Genes: blau:DQQ01_13005 or rho:RHOM_04085

Genes: faa:HMPREF0389_01014, spoa:EQM13_03920, ibu:IB211_02885, cpro:CPRO_26340, bpro:PMF13cell1_04412, rto:RTO_15710, aco:Amico_0977, bhu:bhn_I2704, blau:DQQ01_13005, rho:RHOM_04085, rho:RHOM_13030